AGORA2 Bacillus mojavensis RO H 1: Nitrogen metabolism
Organism: Bacillus mojavensis RO H 1
5 reactions and 4 genes.

reaction | equation | compartment | EC | gene rule | PMID
nitric oxide dioxygenase | NADH + 2 Nitric oxide + 2 O2 -> H+ + NAD+ + 2 Nitrate | cytosol | 1.14.12.17 | g.206745.CDS.1872 | -
nitrate reductase NADH | H+ + NADH + Nitrate -> H2O + NAD+ + Nitrite | cytosol | 1.7.1.1 | 1051501.3.peg.1620 | -
nitrate reductase NADPH | H+ + NADPH + Nitrate -> H2O + NADP+ + Nitrite | cytosol | 1.7.1.3 | 1051501.3.peg.1620 | -
nitric oxide dioxygenase | NADPH + 2 Nitric oxide + 2 O2 -> H+ + NADP+ + 2 Nitrate | cytosol | 1.14.12.17 | g.206745.CDS.1872 | -
Nitric oxide reductase (Menaquinol) | Menaquinol 8 [cytosol] + 2 Nitric oxide [extracellular space] -> H2O [extracellular space] + Menaquinone 8 [cytosol] + Nitrous oxide [extracellular space] | several | - | 1051501.3.peg.3460 and 1051501.3.peg.3461 | -